Transport in an organism or community that the file does not name
Subsystem of lane122s000600_bin.2.o (franciscozorrilla/soil_auxo), a genome-scale metabolic model of an organism or community that the file does not name. It holds 52 reactions and 21 genes.
The model file names no subsystems; reactions are grouped by the subsystem or pathway that their identifiers have in BiGG, VMH, KEGG or MetaCyc, so a group may be only a fragment of its pathway.

- 4-Hydroxy-benzyl alcohol [extracellular space] <-> 4-Hydroxy-benzyl alcohol [cytosol]. MNXR68734, no gene assigned.
- Adenosine [extracellular space] + H+ [extracellular space] -> Adenosine [cytosol] + H+ [cytosol]. Adenosine transport in via proton symport, encoded by k141_318840_flag_1_multi_4_0000_len_6949_7.
- L-Arabinose [extracellular space] + H+ [extracellular space] -> L-Arabinose [cytosol] + H+ [cytosol]. L-arabinose transport via proton symport, encoded by k141_480071_flag_1_multi_3_0000_len_1944_1.
- Arsenite [cytosol] <-> Arsenite [extracellular space]. Arsenite transport via diffusion (extracellular to cytoplasm), no gene assigned.
- Methanethiol [extracellular space] <-> Methanethiol [cytosol]. Methanethiol diffusion, no gene assigned.
- ATP [cytosol] + Choline [extracellular space] + H2O [cytosol] -> ADP [cytosol] + Choline [cytosol] + H+ [cytosol] + Phosphate [cytosol]. Choline transport via ABC system, encoded by k141_282976_flag_1_multi_3_0000_len_1898_1.
- CoA [extracellular space] <-> CoA [cytosol]. COAt, no gene assigned.
- ATP [cytosol] + Co2+ [extracellular space] + H2O [cytosol] -> ADP [cytosol] + Co2+ [cytosol] + H+ [cytosol] + Phosphate [cytosol]. Cobalt transport via ABC system, encoded by k141_339348_flag_1_multi_3_0000_len_1525_1.
- 4-Cresol [cytosol] -> 4-Cresol [extracellular space]. Cresol transport via diffusion, no gene assigned.
- Chromate [cytosol] + H+ [extracellular space] -> Chromate [extracellular space] + H+ [cytosol]. Chromate transport out via proton antiport, no gene assigned.
- Cys Gly [extracellular space] + H+ [extracellular space] -> Cys Gly [cytosol] + H+ [cytosol]. Cys Gly transport in via symport, no gene assigned.
- Cytidine [extracellular space] + H+ [extracellular space] -> Cytidine [cytosol] + H+ [cytosol]. Cytidine transport in via proton symport, encoded by k141_318840_flag_1_multi_4_0000_len_6949_7.
- Dextrin [extracellular space] + H+ [extracellular space] -> Dextrin [cytosol] + H+ [cytosol]. Dextrin transport in via proton symport, no gene assigned.
- Dihydroxyacetone [extracellular space] <-> Dihydroxyacetone [cytosol]. Dihydroxyacetone transport via facilitated diffusion, no gene assigned.
- 5'-deoxyribose [cytosol] -> 5'-deoxyribose [extracellular space]. 5-Deoxy-D-ribose transport by diffusion, no gene assigned.
- ATP [cytosol] + Fe2+ [extracellular space] + H2O [cytosol] -> ADP [cytosol] + Fe2+ [cytosol] + H+ [cytosol] + Phosphate [cytosol]. Iron (II) transport via ABC system, encoded by k141_533978_flag_1_multi_3_0000_len_3046_1.
- ATP [cytosol] + 2 Citrate [extracellular space] + Iron (Fe3+) [extracellular space] + H2O [cytosol] -> ADP [cytosol] + 2 Citrate [cytosol] + Iron (Fe3+) [cytosol] + H+ [cytosol] + Phosphate [cytosol]. Iron  III  dicitrate transport via ABC system, encoded by k141_18282_flag_1_multi_3_0000_len_7313_1.
- D-Fructose [extracellular space] + Phosphoenolpyruvate [cytosol] -> D-Fructose 1-phosphate [cytosol] + Pyruvate [cytosol]. D-fructose transport via PEP:Pyr PTS, encoded by k141_88754_flag_1_multi_3_0000_len_1732_1 or k141_89455_flag_1_multi_2_8925_len_1908_2.
- D-Galacturonate [extracellular space] <-> D-Galacturonate [cytosol]. D-Galacturonate transport (transport mechanism unknown - evidence from biolog data), no gene assigned.
- D-Galacturonate [extracellular space] + H+ [extracellular space] -> D-Galacturonate [cytosol] + H+ [cytosol]. D-galacturonate transport via proton symport, reversible, encoded by k141_38652_flag_1_multi_3_0000_len_2328_3.
- D-Glucuronate [extracellular space] + H+ [extracellular space] -> D-Glucuronate [cytosol] + H+ [cytosol]. D-glucuronate transport via proton symport, reversible, encoded by k141_38652_flag_1_multi_3_0000_len_2328_3.
- ATP [cytosol] + L-Glutamine [extracellular space] + H2O [cytosol] -> ADP [cytosol] + L-Glutamine [cytosol] + H+ [cytosol] + Phosphate [cytosol]. L-glutamine transport via ABC system (EC 3.6.3.21), encoded by k141_78780_flag_1_multi_3_0000_len_1609_1.
- L-Glutamate [extracellular space] + H+ [extracellular space] -> L-Glutamate [cytosol] + H+ [cytosol]. L glutamate transport via proton symport  reversible, encoded by k141_169530_flag_1_multi_3_0000_len_3282_3.
- L-Glutamate [extracellular space] + Sodium [extracellular space] -> L-Glutamate [cytosol] + Sodium [cytosol]. Na+/glutamate symport, encoded by k141_169530_flag_1_multi_3_0000_len_3282_3.
- ATP [cytosol] + Glycine betaine [extracellular space] + H2O [cytosol] -> ADP [cytosol] + Glycine betaine [cytosol] + H+ [cytosol] + Phosphate [cytosol]. Glycine betaine transport via ABC system, encoded by k141_282976_flag_1_multi_3_0000_len_1898_1.
- Hydrogen sulfide [cytosol] <-> Hydrogen sulfide [extracellular space]. H2s transport (diffusion), spontaneous (no gene).
- ATP [cytosol] + H2O [cytosol] + Hexanesulfonate [extracellular space] -> ADP [cytosol] + H+ [cytosol] + Hexanesulfonate [cytosol] + Phosphate [cytosol]. Hexanesulfonate transport via ABC system, no gene assigned.
- Myo-Inositol [extracellular space] <-> Myo-Inositol [cytosol]. Myo-Inositol transport (transport mechanism unknown - evidence from biolog data), no gene assigned.
- H+ [extracellular space] + L-Lysine [cytosol] -> H+ [cytosol] + L-Lysine [extracellular space]. L lysine transport out via proton antiport reversible, encoded by k141_310629_flag_1_multi_3_0000_len_3751_2.
- ATP [cytosol] + H2O [cytosol] + Maltoheptaose [extracellular space] -> ADP [cytosol] + H+ [cytosol] + Maltoheptaose [cytosol] + Phosphate [cytosol]. MALTHPabc, no gene assigned.
- ATP [cytosol] + H2O [cytosol] + D-Methionine [extracellular space] -> ADP [cytosol] + H+ [cytosol] + D-Methionine [cytosol] + Phosphate [cytosol]. D-methionine transport via ABC system, encoded by k141_363146_flag_1_multi_4_0000_len_3145_1 or k141_78780_flag_1_multi_3_0000_len_1609_1.
- ATP [cytosol] + H2O [cytosol] + L-Methionine [extracellular space] -> ADP [cytosol] + H+ [cytosol] + L-Methionine [cytosol] + Phosphate [cytosol]. L-methionine transport via ABC system, encoded by k141_363146_flag_1_multi_4_0000_len_3145_1 or k141_78780_flag_1_multi_3_0000_len_1609_1.
- Magnesium [cytosol] <-> Magnesium [extracellular space]. Magnesium transport in/out via permease (no H+), encoded by k141_34725_flag_1_multi_3_0000_len_5878_6.
- ATP [cytosol] + H2O [cytosol] + Manganese [extracellular space] -> ADP [cytosol] + H+ [cytosol] + Manganese [cytosol] + Phosphate [cytosol]. Manganese transport via ABC system (EC 3.6.3.35), encoded by k141_384621_flag_1_multi_3_0000_len_2938_3.
- H+ [extracellular space] + Manganese [extracellular space] -> H+ [cytosol] + Manganese [cytosol]. Manganese transport in via proton symport, encoded by k141_17326_flag_1_multi_3_0000_len_1590_1.
- H+ [periplasm] + Octadecanoate (n-C18:0) [periplasm] -> H+ [cytosol] + Octadecanoate (n-C18:0) [cytosol]. Octadecanoate transport via proton symport, encoded by k141_315320_flag_1_multi_3_0000_len_3807_4.
- H+ [periplasm] + Octadecenoate (n-C18:1) [periplasm] -> H+ [cytosol] + Octadecenoate (n-C18:1) [cytosol]. Octadecenoate transport via proton symport, encoded by k141_315320_flag_1_multi_3_0000_len_3807_4.
- Oxalate [extracellular space] <-> Oxalate [cytosol]. OXAt_1, no gene assigned.
- ATP [cytosol] + H2O [cytosol] + Phosphate [extracellular space] -> ADP [cytosol] + H+ [cytosol] + 2 Phosphate [cytosol]. Phosphate transport via ABC system (EC 3.6.3.27), encoded by k141_103071_flag_1_multi_5_0000_len_7105_5.
- Propanoyl phosphate [extracellular space] <-> Propanoyl phosphate [cytosol]. Propanoyl phosphate transport (transport mechanism unknown - evidence from biolog data), no gene assigned.
- H+ [extracellular space] + Riboflavin C17H20N4O6 [extracellular space] -> H+ [cytosol] + Riboflavin C17H20N4O6 [cytosol]. Riboflavin transport in via proton symport, no gene assigned.
- H+ [extracellular space] + Shikimate [extracellular space] -> H+ [cytosol] + Shikimate [cytosol]. SKMt2, no gene assigned.
- Sulfur [extracellular space] <-> Sulfur [cytosol]. Sulfur diffusion, spontaneous (no gene).
- ATP [cytosol] + H2O [cytosol] + Taurine [extracellular space] -> ADP [cytosol] + H+ [cytosol] + Phosphate [cytosol] + Taurine [cytosol]. Taurine transport via ABC system (EC 3.6.3.36), encoded by k141_519050_flag_1_multi_4_0000_len_3573_6.
- H+ [extracellular space] + Thymidine [extracellular space] -> H+ [cytosol] + Thymidine [cytosol]. Thymidine transport in via proton symport, encoded by k141_318840_flag_1_multi_4_0000_len_6949_7.
- Alpha,alpha'-Trehalose 6-phosphate [extracellular space] <-> Alpha,alpha'-Trehalose 6-phosphate [cytosol]. Alpha,alpha'-Trehalose 6-phosphate transport (transport mechanism unknown - evidence from biolog data), no gene assigned.
- H+ [extracellular space] + Urate [extracellular space] -> H+ [cytosol] + Urate [cytosol]. Urate permease, no gene assigned.
- ATP [cytosol] + H2O [cytosol] + Zinc [extracellular space] -> ADP [cytosol] + H+ [cytosol] + Phosphate [cytosol] + Zinc [cytosol]. Zinc transport via ABC system (EC 3.6.3.5), encoded by k141_339348_flag_1_multi_3_0000_len_1525_1.
- R Acetoin [extracellular space] + ATP [cytosol] + H2O [cytosol] -> R Acetoin [cytosol] + ADP [cytosol] + H+ [cytosol] + Phosphate [cytosol]. Acetoin transport via ABC system, encoded by k141_183460_flag_1_multi_3_0000_len_1588_2 and k141_363146_flag_1_multi_4_0000_len_3145_1.
- R Acetoin [cytosol] + ATP [cytosol] + H2O [cytosol] -> R Acetoin [extracellular space] + ADP [cytosol] + H+ [cytosol] + Phosphate [cytosol]. Acetoin efflux  via ABC system, encoded by k141_183460_flag_1_multi_3_0000_len_1588_2 and k141_363146_flag_1_multi_4_0000_len_3145_1.
- ATP [cytosol] + H2O [cytosol] + D-Ribose [extracellular space] -> ADP [cytosol] + H+ [cytosol] + Phosphate [cytosol] + D-Ribose [cytosol]. D-ribose transport via ABC system (EC 3.6.3.17), encoded by k141_407324_flag_1_multi_2_0000_len_2016_2.
- ATP [cytosol] + H2O [cytosol] + D-Ribose [cytosol] -> ADP [cytosol] + H+ [cytosol] + Phosphate [cytosol] + D-Ribose [extracellular space]. D ribose transport out via ABC system, encoded by k141_407324_flag_1_multi_2_0000_len_2016_2.